Path2Models BMID000000140917: Selenocompound metabolism
Organism: Thermococcus onnurineus (strain NA1)
4 reactions and 4 genes.
The model assigns no subsystems; reactions are grouped by the KEGG pathway of their KEGG reaction, so a group may be only a fragment of its pathway. Arrows are two-way because the pipeline did not curate directions.

reaction | equation | compartment | EC | gene rule | PMID
MNXR15372_i: Hydrogen selenide:NADP+ oxidoreductase | 2 H(+) + 3 H2O + 3 NADP(+) + hydrogen selenide <=> 5 H(+) + selenous acid + 3 NADPH | intracellular | 1.8.1.2, 1.8.1.9 | trxB [TON_1603] | -
MNXR55908_i: ATP:selenate adenylyltransferase | 2 H(+) + selenic acid + ATP <=> 2 H(+) + diphosphate(3-) + adenosine 5'-phosphoselenate | intracellular | 2.7.7.4 | sat [TON_1707] or MetaCyc_GC7X_1757_MONOMER | -
MNXR59708_i: Selenomethionine:tRNAMet ligase (AMP-forming) | diphosphate(3-) + AMP + Sem-tRNA(Met) <=> L-selenomethionine + ATP + tRNA(Met) | intracellular | 6.1.1.10 | metG [TON_0579] | -
MNXR61128_i: methaneselenol:NADP+ oxidoreductase | 2 H2O + 2 NADP(+) + methylselenol <=> 2 H(+) + Methylselenic acid + 2 NADPH | intracellular | 1.8.1.9 | trxB [TON_1603] | -

Genes: trxB, metG, sat, MetaCyc_GC7X_1757_MONOMER